One subsystem of Lactobacillus animalis strain P38 (Tjmoutinho/Lactobacillus), a genome-scale metabolic model of Ligilactobacillus animalis: 10 reactions and 7 genes.
The model file names no subsystems; reactions are grouped by the subsystem or pathway that their identifiers have in BiGG, VMH, KEGG or MetaCyc, so a group may be only a fragment of its pathway.

1. sn-Glycero-3-phosphocholine glycerophosphohydrolase, EC 3.1.4.2, 3.1.4.46
   H2O + Glycerophosphocholine => H+ + Glycerol-3-phosphate + Choline  (cytosol)
   Genes: 1605_._14_._peg_._1314

2. sn-Glycerol-3-phosphate:NADP+ 2-oxidoreductase, EC 1.1.1.94
   NADP + Glycerol-3-phosphate <=> NADPH + H+ + Glycerone-phosphate  (cytosol)
   Genes: 1605_._14_._peg_._16 or 1605_._14_._peg_._16

3. sn-Glycerol-3-phosphate:NAD+ 2-oxidoreductase, EC 1.1.1.8, 1.1.1.94
   NAD + Glycerol-3-phosphate <=> NADH + H+ + Glycerone-phosphate  (cytosol)
   Genes: 1605_._14_._peg_._16 or 1605_._14_._peg_._16

4. Acyl-CoA:glycerone-phosphate O-acyltransferase, EC 2.3.1.42
   Glycerone-phosphate + Acyl-CoA <=> CoA + Acylglycerone phosphate  (cytosol)
   Genes: 1605_._14_._peg_._523

5. sn-Glycerol-3-phosphate:(acceptor) 2-oxidoreductase, EC 1.1.5.3, 1.1.99.5
   FAD + H+ + Glycerol-3-phosphate <=> Glycerone-phosphate + FADH2  (cytosol)
   Genes: 1605_._14_._peg_._295

6. sn-Glycero-3-phosphoethanolamine glycerophosphohydrolase, EC 3.1.4.2, 3.1.4.46
   H2O + Glycerophosphoethanolamine <=> H+ + Glycerol-3-phosphate + Aminoethanol  (cytosol)
   Genes: 1605_._14_._peg_._1314

7. CTP:sn-glycerol-3-phosphate cytidylyltransferase, EC 2.7.7.39
   CTP + Glycerol-3-phosphate => PPi + CDPglycerol  (cytosol)

8. ethanolamine ammonia-lyase (acetaldehyde-forming), EC 4.3.1.7
   Aminoethanol <=> NH3 + Acetaldehyde  (cytosol)
   Genes: 1605_._14_._peg_._1352

9. ATP:choline phosphotransferase, EC 2.7.1.32
   ATP + Choline <=> ADP + H+ + Phosphocholine  (cytosol)
   Genes: 1605_._14_._peg_._1168

10. CTP:ethanolamine-phosphate cytidylyltransferase, EC 2.7.7.14
   CTP + Phosphoethanolamine <=> PPi + CDPethanolamine  (cytosol)
   Genes: 1605_._14_._peg_._864

Genes: 1605_._14_._peg_._1352, 1605_._14_._peg_._16, 1605_._14_._peg_._1314, 1605_._14_._peg_._864, 1605_._14_._peg_._1168, 1605_._14_._peg_._523, 1605_._14_._peg_._295

Subsystem: Glycerophospholipid metabolism